ABC transporters - Escherichia coli O111:H- 11128 (EHEC)
KEGG pathway eoi02010
Organism: Escherichia coli O111:H- 11128 (EHEC) (Prokaryotes > Bacteria > Enterobacteria > Escherichia)
Genes are placed on KEGG's reference pathway by orthology. The organism may not use every step.
Class: Environmental Information Processing > Membrane transport

The ATP-binding cassette (ABC) transporters form one of the largest known protein families, and are widespread in bacteria, archaea, and eukaryotes. They couple ATP hydrolysis to active transport of a wide variety of substrates such as ions, sugars, lipids, sterols, peptides, proteins, and drugs. The structure of a prokaryotic ABC transporter usually consists of three components; typically two integral membrane proteins each having six transmembrane segments, two peripheral proteins that bind and hydrolyze ATP, and a periplasmic (or lipoprotein) substrate-binding protein. Many of the genes for the three components form operons as in fact observed in many bacterial and archaeal genomes. On the other hand, in a typical eukaryotic ABC transporter, the membrane spanning protein and the ATP-binding protein are fused, forming a multi-domain protein with the membrane-spanning domain (MSD) and the nucleotide-binding domain (NBD).

[Interactions and regulation (reference wiring, genes placed by orthology)]
* Sulfate/Thiosulfate is linked to the complex of cysA + cysW + cysU + cysP (relation type not given).
* Orthophosphate is linked to the complex of pstB + pstA + pstC + pstS (relation type not given).
* L-Lysine/L-Arginine/L-Ornithine is linked to the complex of argT + hisQ + HisM + hisP (relation type not given).
* L-Glutamine is linked to the complex of glnQ + glnP + glnH (relation type not given).
* Orthophosphoric monoester is linked to the complex of phnC + phnE + phnD (relation type not given).
* L-Histidine is linked to the complex of hisP + hisQ + HisM + hisJ (relation type not given).
* Taurine is linked to the complex of tauB + tauA (relation type not given).
* Alkanesulfonate is linked to the complex of ssuB + ssuC + ssuA (relation type not given).
* L-Arginine is linked to the complex of artP + artQ + artM + artI + artJ (relation type not given).
* L-Glutamate/L-Aspartate is linked to the complex of gltL + gltJ + gltK + gltI (relation type not given).
* Spermidine/Putrescine is linked to the complex of potA + potB + potC + potD (relation type not given).
* Thiamine is linked to the complex of thiQ + thiP + tbpA (relation type not given).
* Molybdate is linked to the complex of modF + modC + modB + modA (relation type not given).
* L-Cystine is linked to the complex of yecC + yecS + fliY (relation type not given).
* L-Amino acid is linked to the complex of yhdZ + yhdY + yhdX + yhdW (relation type not given).
* Lipoprotein is linked to the complex of lolD + lolC/lolE (relation type not given).
* Putrescine is linked to the complex of potI + potG + potF + potH (relation type not given).
* Lipopolysaccharide is linked to the complex of lptB + lptG/ECO111_3808 [lptG] + lptF/ECO111_3809 [lptF] (relation type not given).
* Heme is linked to the complex of ccmA + ccmB + ccmC (relation type not given).
* Maltose/Maltodextrin is linked to the complex of malK/ycjV + malE (relation type not given).
* Betaine/Choline/L-Proline is linked to the complex of proV + proW + proX (relation type not given).
* Betaine/Choline/L-Proline is linked to the complex of yehX + yehW/yehY + yehZ (relation type not given).
* Galactose oligosaccharide/Cyclomaltodextrin/Maltodextrin is linked to the complex of malK/ycjV + ECO111_2367 [ganQ] + ECO111_2368 [ganP] + ECO111_2369 [cycB] (relation type not given).
* L-Valine/L-Leucine/L-Isoleucine is linked to the complex of livF + livG + livM + livH + livK/livJ (relation type not given).
* Melibiose/Raffinose/Isomaltotriose is linked to ycjV (relation type not given).
* Mannitol/D-Sorbitol is linked to malK/ycjV (relation type not given).
* D-Methionine is linked to the complex of metN + metI + metQ/nlpA (relation type not given).
* Sucrose/Maltose/alpha,alpha-Trehalose is linked to ycjV (relation type not given).
* Oligopeptide is linked to the complex of oppF + oppD + oppC + oppB + mppA/oppA (relation type not given).
* Dipeptide/Heme/5-Aminolevulinate is linked to the complex of dppF + dppD + dppC + dppB + dppA (relation type not given).
* alpha,alpha-Trehalose/Maltose is linked to malK (relation type not given).
* Glutathione is linked to the complex of gsiA + gsiD + gsiC + gsiB (relation type not given).
* Nickel(2+) is linked to the complex of nikE + nikD + nikC + nikB + nikA (relation type not given).
* Cellobiose is linked to ycjV (relation type not given).
* alpha-1,5-L-Arabinobiose/alpha-1,5-L-Arabinotriose/alpha-1,5-L-Arabinotetraose is linked to ycjV (relation type not given).
* Chitobiose is linked to ycjV (relation type not given).
* Phospholipid is linked to the complex of yrbF + yrbE + yrbC + yrbD + yrbB (relation type not given).
* Vitamin B12 is linked to the complex of btuD + btuC + btuF (relation type not given).
* Coelichelin/Fe-enterobactin is linked to the complex of fepB + fepD + fepC + fepG (relation type not given).
* Fe(III)hydroxamate is linked to the complex of fhuD + fhuB + fhuC (relation type not given).
* D-Glucose/D-Mannose is linked to ycjV (relation type not given).
* Zinc cation is linked to the complex of znuC + znuB + znuA (relation type not given).
* L-Arabinose is linked to the complex of araG + araH + araF (relation type not given).
* Methyl beta-D-galactoside is linked to the complex of mglA + mglC + mglB (relation type not given).
* D-Xylose is linked to the complex of xylG + xylH + xylF (relation type not given).
* AI-2/D-Ribose/D-Xylose is linked to the complex of rbsA/ECO111_4079 [rbsA] + rbsC/ECO111_4078 [rbsC] + rbsB/ECO111_4080 [rbsB] (relation type not given).
* D-Galactofuranose is linked to the complex of ytfQ + ytfR + ytfT (relation type not given).
* AI-2 is linked to the complex of lsrD + lsrC (relation type not given).
* Biotin is linked to the complex of ECO111_3666 [ecfT] + ECO111_3667 [ecfA1] + ECO111_3668 [ecfA2] (relation type not given).
* sn-Glycerol 3-phosphate is linked to the complex of ugpC + ugpE + ugpA + ugpB (relation type not given).

[Genes]
* cysP (ECO111_3154): thiosulfate binding protein [K02048]
* sbp (ECO111_4740): periplasmic sulfate-binding protein Sbp [K23163]
* cysU (ECO111_3153): sulfate, thiosulfate transport system permease T protein [K02046]
* cysW (ECO111_3152): sulfate transport system permease W protein [K02047]
* cysA (ECO111_3151): sulfate/thiosulfate transporter subunit [K02045; EC 7.3.2.3]
* tauA (ECO111_0398): taurine transporter subunit TauA [K15551]
* tauB (ECO111_0399): taurine transporter subunit TauB [K10831; EC 7.6.2.7]
* ssuA (ECO111_1004): alkanesulfonate transporter subunit [K15553]
* ssuC (ECO111_1002): alkanesulfonate transporter subunit [K15554]
* ssuB (ECO111_1001): alkanesulfonate transporter subunit [K15555; EC 7.6.2.14]
* modA (ECO111_0773): molybdate-binding periplasmic protein ModA [K02020]
* modB (ECO111_0774): molybdate transport permease protein ModB [K02018]
* modC (ECO111_0775): ATP-binding component of molybdate transport [K02017; EC 7.3.2.5]
* modF (ECO111_0770): fused molybdate transporter subunits of ABC superfamily: ATP-binding components [K05776]
* tbpA (ECO111_0070): thiamin transporter subunit TbpA [K02064]
* thiP (ECO111_0069): fused thiamin transporter subunits of ABC superfamily: membrane components [K02063]
* thiQ (ECO111_0068): thiamin transporter subunit ThiQ [K02062; EC 7.6.2.15]
* potD (ECO111_1400): polyamine transporter subunit PotD [K11069]
* potC (ECO111_1401): polyamine transporter subunit PotC [K11070]
* potB (ECO111_1473): polyamine transporter subunit PotB [K11071]
* potA (ECO111_1474): polyamine transporter subunit PotA [K11072; EC 7.6.2.11]
* potF (ECO111_0923): putrescine transporter subunit PotF [K11073]
* potI (ECO111_0926): putrescine transporter subunit PotI [K11074]
* potH (ECO111_0925): putrescine transporter subunit PotH [K11075]
* potG (ECO111_0924): putrescine transporter subunit PotG [K11076; EC 7.6.2.16]
* proX (ECO111_3403): high-affinity transport system for glycine betaine and proline, periplasmic-binding component [K02002]
* proW (ECO111_3402): high-affinity transport system for glycine betaine and proline, membrane component [K02001]
* proV (ECO111_3401): ATP-binding component of transport system for glycine, betaine and proline [K02000; EC 7.6.2.9]
* yehZ (ECO111_2849): predicted transporter subunit [K05845]
* yehW (ECO111_2846): predicted transporter subunit [K05846]
* yehY (ECO111_2848): predicted transporter subunit [K05846]
* yehX (ECO111_2847): predicted transporter subunit [K05847; EC 7.6.2.9]
* malE (ECO111_4856): periplasmic maltose-binding protein MalE [K10108]
* malK (ECO111_4857): fused maltose transport subunit MalK, ATP-binding component of ABC superfamily/regulatory protein [K10111; EC 7.5.2.-]
* ycjV (ECO111_1703): predicted sugar transporter subunit [K10112; EC 7.5.2.-]
* ECO111_2369: predicted sugar transporter subunit [K15770]
* ECO111_2368: predicted sugar transporter subunit [K15771]
* ECO111_2367: predicted sugar transporter subunit [K15772]
* yphD (ECO111_3270): predicted sugar transporter subunit [K23546]
* yphE (ECO111_3271): fused predicted sugar transporter subunits of ABC superfamily: ATP-binding components [K23547]
* yrbC (ECO111_4017): predicted ABC-type organic solvent transporter [K07323]
* yrbD (ECO111_4018): predicted ABC-type organic solvent transporter [K02067]
* yrbE (ECO111_4019): predicted toluene transporter subunit [K02066]
* yrbB (ECO111_4016): conserved predicted protein [K07122]
* yrbF (ECO111_4020): predicted toluene transporter subunit [K02065]
* ECO111_4080: putative sugar uptake ABC transporter periplasmic solute-binding protein precursor [K10439]
* rbsB (ECO111_4585): D-ribose periplasmic binding protein RbsB [K10439]
* rbsC (ECO111_4584): D-ribose high-affinity transport system RbsC [K10440]
* ECO111_4078: putative carbohydrate ABC transport system permease [K10440]
* rbsA (ECO111_4583): ATP-binding component RbsA of D-ribose high-affinity transport system [K10441; EC 7.5.2.7]
* ECO111_4079: putative sugar uptake ABC transporter ATP-binding protein [K10441; EC 7.5.2.7]
* rbsD (ECO111_4582): predicted cytoplasmic sugar-binding protein RbsD [K06726; EC 5.4.99.62]
* araF (ECO111_2484): L-arabinose-binding periplasmic protein AraF [K10537]
* araH (ECO111_2482): fused L-arabinose transporter subunits of ABC superfamily: membrane components [K10538]
* araG (ECO111_2483): fused L-arabinose transporter subunits of ABC superfamily: ATP-binding components [K10539; EC 7.5.2.12]
* ytfQ (ECO111_5112): predicted sugar transporter subunit [K23508]
* ytfT (ECO111_5114): predicted sugar transporter subunit [K23509]
* ytfR (ECO111_5113): predicted sugar transporter subunit [K10820; EC 7.5.2.9]
* mglB (ECO111_2867): galactose-binding transport protein MglB [K10540]
* mglC (ECO111_2865): methyl-galactoside transport and galactose taxis, membrane component [K10541]
* mglA (ECO111_2866): fused methyl-galactoside transporter subunits of ABC superfamily: ATP-binding components [K10542; EC 7.5.2.11]
* xylF (ECO111_4386): xylose binding protein transport system XylF [K10543]
* xylH (ECO111_4388): putative xylose transport, membrane component [K10544]
* xylG (ECO111_4387): putative ATP-binding protein of xylose transport system XylG [K10545; EC 7.5.2.10]
* ugpB (ECO111_4261): sn-glycerol 3-phosphate transport system, periplasmic binding protein [K05813]
* ugpA (ECO111_4260): sn-glycerol 3-phosphate transport system, integral membrane protein [K05814]
* ugpE (ECO111_4259): sn-glycerol 3-phosphate transport system, integral membrane protein [K05815]
* ugpC (ECO111_4258): ATP-binding component of sn-glycerol 3-phosphatetransport system [K05816; EC 7.6.2.10]
* pstS (ECO111_4556): high-affinity phosphate-specific transport system, periplasmic phosphate-binding protein [K02040]
* pstC (ECO111_4555): high-affinity phosphate-specific transport system, cytoplasmic membrane component PstC [K02037]
* pstA (ECO111_4554): high-affinity phosphate-specific transport system, membrane component PstA [K02038]
* pstB (ECO111_4553): ATP-binding component of high-affinity phosphate-specific transport system PstB [K02036; EC 7.3.2.1]
* phnD (ECO111_4975): phosphonate/organophosphate ester transporter subunit PhnD [K02044]
* phnE (ECO111_4974): phosphonate/organophosphate ester transporter subunit PhnE [K02042]
* phnC (ECO111_4976): phosphonate/organophosphate ester transporter subunit PhnC [K02041; EC 7.3.2.2]
* argT (ECO111_3058): lysine/arginine/ornithine transporter subunit ArgT, periplasmic-binding component [K10013]
* HisM (ECO111_3055): histidine/lysine/arginine/ornithine transporter subunit HisM [K10015]
* hisQ (ECO111_3056): histidine/lysine/arginine/ornithine transporter subunit HisQ [K10016]
* hisP (ECO111_3054): histidine/lysine/arginine/ornithine transporter subunit HisP [K10017; EC 7.4.2.1]
* hisJ (ECO111_3057): histidine/lysine/arginine/ornithine transporter subunit HisJ [K10014]
* glnH (ECO111_0872): periplasmic glutamine-binding protein GlnH [K10036]
* glnP (ECO111_0871): glutamine high-affinity transport system, membrane component [K10037]
* glnQ (ECO111_0870): ATP-binding component of glutamine high-affinity transport system [K10038; EC 7.4.2.1]
* artJ (ECO111_0929): arginine 3rd transport system periplasmic binding protein ArtJ [K09996]
* artI (ECO111_0932): arginine 3rd transport system periplasmic binding protein ArtI [K09997]
* artM (ECO111_0930): arginine 3rd transport system permease protein ArtM [K09998]
* artQ (ECO111_0931): arginine 3rd transport system permease protein ArtQ [K09999]
* artP (ECO111_0933): ATP-binding component of 3rd arginine transport system ArtP [K10000; EC 7.4.2.1]
* gltI (ECO111_0685): periplasmic-binding component GltI [K10001]
* gltK (ECO111_0683): glutamate/aspartate transport system permease GltK [K10002]
* gltJ (ECO111_0684): glutamate/aspartate transport system permease GltJ [K10003]
* gltL (ECO111_0682): ATP-binding protein GltL of glutamate/aspartate transport system [K10004; EC 7.4.2.1]
* yhdW (ECO111_4095): putative periplasmic binding transport protein [K09969]
* yhdX (ECO111_4096): putative transport system permease protein [K09970]
* yhdY (ECO111_4097): putative transport system permease protein [K09971]
* yhdZ (ECO111_4098): putative ATP-binding component of a transport system [K09972; EC 7.4.2.1]
* fliY (ECO111_2500): putative periplasmic binding transport protein FliY [K02424]
* yecS (ECO111_2498): predicted transporter subunit [K10009]
* yecC (ECO111_2497): predicted transporter subunit [K10010; EC 7.4.2.1]
* livK (ECO111_4266): high-affinity leucine-specific transport system, periplasmic binding protein [K01999]
* livJ (ECO111_4268): leucine/isoleucine/valine transporter subunit LivJ, periplasmic-binding component [K01999]
* livH (ECO111_4265): high-affinity branched-chain amino acid transport system, membrane component [K01997]
* livM (ECO111_4264): high-affinity branched-chain amino acid transport, membrane component [K01998]
* livG (ECO111_4263): ATP-binding component of high-affinity branched-chain amino acid transport system [K01995]
* livF (ECO111_4262): ATP-binding component of leucine transport [K01996]
* metQ (ECO111_0200): DL-methionine transporter subunit MetQ [K02073]
* nlpA (ECO111_4483): cytoplasmic membrane lipoprotein-28 [K02073]
* metI (ECO111_0201): DL-methionine transporter subunit MetI [K02072]
* metN (ECO111_0202): DL-methionine transporter subunit MetN [K02071]
* mppA (ECO111_1716): murein tripeptide (L-ala-gamma-D-glutamyl-meso-DAP) transporter subunit [K15580]
* oppA (ECO111_1570): oligopeptide transporter subunit OppA [K15580]
* oppB (ECO111_1571): oligopeptide transporter subunit OppB [K15581]
* oppC (ECO111_1572): oligopeptide transporter subunit OppC [K15582]
* oppD (ECO111_1573): oligopeptide transporter subunit OppD [K15583]
* oppF (ECO111_1574): oligopeptide transporter subunit OppF [K10823]
* dppA (ECO111_4360): dipeptide transport protein [K12368]
* dppB (ECO111_4359): dipeptide transport system permease protein 1 [K12369]
* dppC (ECO111_4358): dipeptide transport system permease protein 2 [K12370]
* dppD (ECO111_4357): putative ATP-binding component of dipeptide transport system [K12371]
* dppF (ECO111_4356): putative ATP-binding component of dipeptide transport system [K12372]
* sapA (ECO111_1677): predicted peptide transport periplasmic protein SapA [K19226]
* sapB (ECO111_1676): predicted peptide transport permease protein SapB [K19227]
* sapC (ECO111_1675): predicted peptide transport permease protein SapC [K19228]
* sapD (ECO111_1674): predicted ATP-binding protein SapD of peptide transport system [K19229]
* sapF (ECO111_1673): predicted ATP-binding protein SapF of peptide transport system [K19230]
* nikA (ECO111_4284): periplasmic binding protein for nickel NikA [K15584]
* nikB (ECO111_4285): transport of nickel, membrane protein NikB [K15585]
* nikC (ECO111_4286): transport of nickel, membrane protein NikC [K15586]
* nikD (ECO111_4287): ATP-binding protein of nickel transport system NikD [K15587; EC 7.2.2.11]
* nikE (ECO111_4288): ATP-binding protein of nickel transport system NikE [K10824; EC 7.2.2.11]
* gsiB (ECO111_0898): predicted peptide transporter subunit [K13889]
* gsiC (ECO111_0899): predicted peptide transporter subunit [K13890]
* gsiD (ECO111_0900): predicted peptide transporter subunit [K13891]
* gsiA (ECO111_0897): fused predicted peptide transport subunits of ABC superfamily: ATP-binding components [K13892]
* yejA (ECO111_2896): predicted oligopeptide transporter subunit [K13893]
* yejB (ECO111_2897): predicted oligopeptide transporter subunit [K13894]
* yejE (ECO111_2898): predicted oligopeptide transporter subunit [K13895]
* yejF (ECO111_2899): fused predicted oligopeptide transporter subunits of ABC superfamilly: ATP-binding components [K13896]
* fepB (ECO111_0622): ferric enterobactin (enterochelin) binding protein FepB [K23185]
* fepD (ECO111_0620): ferric enterobactin (enterochelin) transport FepD [K23186]
* fepG (ECO111_0619): ferric enterobactin transport protein FepG [K23187]
* fepC (ECO111_0618): ATP-binding component of ferric enterobactin transport FepC [K23188; EC 7.2.2.17, 7.2.2.-]
* fhuD (ECO111_0154): iron-hydroxamate transporter subunit FhuD [K23227]
* fhuB (ECO111_0155): fused iron-hydroxamate transporter subunits of ABC superfamily: membrane components [K23228]
* fhuC (ECO111_0153): iron-hydroxamate transporter subunit FhuC [K10829; EC 7.2.2.16]
* btuF (ECO111_0160): vitamin B12 transporter subunit BtuF [K06858]
* btuC (ECO111_2181): vitamin B12 transporter subunit BtuC [K06073]
* btuD (ECO111_2179): vitamin B12 transporter subunit BtuD [K06074; EC 7.6.2.8]
* znuA (ECO111_2379): zinc transporter subunit ZnuA [K09815]
* znuB (ECO111_2381): zinc transporter subunit ZnuB [K09816]
* znuC (ECO111_2380): zinc transporter subunit ZnuC [K09817; EC 7.2.2.20]
* ECO111_3666: putative lipoprotein [K16785]
* ECO111_3667: putative ABC transporter ATP-binding subunit [K16786; EC 7.-.-.-]
* ECO111_3668: putative ABC transporter ATP-binding subunit [K16787; EC 7.-.-.-]
* lsrC (ECO111_1910): AI2 transporter protein LsrC, membrane component of ABC superfamily [K10556]
* lsrD (ECO111_1911): AI2 transporter protein LsrD, membrane component of ABC superfamily [K10557]
* lolC (ECO111_1393): outer membrane-specific lipoprotein transporter subunit LolC [K09808]
* lolE (ECO111_1395): outer membrane-specific lipoprotein transporter subunit LolE [K09808]
* lolD (ECO111_1394): outer membrane-specific lipoprotein transporter subunit LolD [K09810; EC 7.6.2.-]
* ccmD (ECO111_2934): cytochrome c biogenesis protein CcmD [K02196]
* ccmC (ECO111_2935): heme exporter protein C [K02195]
* ccmB (ECO111_2936): heme exporter protein B, cytochrome c-type biogenesis protein [K02194]
* ccmA (ECO111_2937): ATP binding protein of heme exporter A [K02193; EC 7.6.2.5]
* lptF (ECO111_5145): inner membrane protein [K07091]
* ECO111_3809: conserved predicted membrane protein [K07091]
* ECO111_3808: conserved predicted membrane protein [K11720]
* lptG (ECO111_5146): inner membrane protein [K11720]
* lptB (ECO111_4026): predicted transporter subunit [K06861; EC 7.5.2.5]
* ftsX (ECO111_4270): predicted transporter subunit [K09811]
* ftsE (ECO111_4271): predicted transporter subunit [K09812]
* msbA (ECO111_0982): fused lipid transporter subunits of ABC superfamily: membrane component/ATP-binding component [K11085; EC 7.5.2.6]
* mdlA (ECO111_0481): fused predicted multidrug transporter subunits of ABC superfamily: ATP-binding components [K18889]
* mdlB (ECO111_0482): fused predicted multidrug transporter subunits of ABC superfamily: ATP-binding components [K18890]
* hlyB (ECO111_p3-03): hemolysin B [K11004]
* cydC (ECO111_0954): fused cysteine transporter subunits of ABC superfamily: membrane component/ATP-binding component [K16012]
* cydD (ECO111_0955): fused cysteine transporter subunits of ABC superfamily: membrane component/ATP-binding component [K16013]
* macB (ECO111_0948): fused macrolide transporter subunits of ABC superfamily: ATP-binding component/membrane component [K05685; EC 7.6.2.-]
* yojI (ECO111_2948): fused predicted multidrug transport subunits of ABC superfamily: membrane component/ATP-binding component [K06159]
* yddA (ECO111_1886): fused predicted multidrug transporter subunits of ABC superfamily: membrane component/ATP-binding component [K02471]
